One subsystem of AGORA2 Enterococcus faecalis B1532, a genome-scale metabolic model of Enterococcus faecalis B1532, version 2.01: 14 reactions and 18 genes.

1. 5-deoxyadenosine nuclosidase
   5-Deoxyadenosine + Water → 5-deoxyribose + Adenine  (cytosol)

2. Adenosylmethionine Decarboxylase, EC 4.1.1.50
   S-Adenosyl-L-methionine + proton → S-Adenosylmethioninamine + Carbon dioxide  (cytosol)

3. Agmantine deiminase, EC 3.5.3.12
   agmatinium(2+) + Water → N-Carbamoylputrescine + Ammonium  (cytosol)
   Genes: S97_RS07620

4. Arginine deiminase, EC 3.5.3.6
   L-arginine + Water → L-citrulline + Ammonium  (cytosol)
   Genes: S97_RS04640

5. Carbamate kinase, EC 2.7.2.2
   ATP + Carbon dioxide + Ammonium ⇌ ADP + Carbamoyl phosphate + 2 proton  (cytosol)
   Genes: S97_RS05865 or S97_RS07625 or S97_RS04650 or S97_RS16055

6. L-Erythro-4-Hydroxyglutamate:2-Oxoglutarate Aminotransferase, EC 2.6.1.1
   2-Oxoglutarate + erythro-4-hydroxy-L-glutamate(1-) → 4-hydroxy-2-oxoglutarate(2-) + L-glutamate  (cytosol)
   Genes: S97_RS04705 or S97_RS15270 or S97_RS08335

7. 2-dehydro-3-deoxy-phosphogluconate aldolase, EC 4.1.2.14
   4-hydroxy-2-oxoglutarate(2-) ⇌ glyoxylate + Pyruvate  (cytosol)
   Genes: (S97_RS06040 or S97_RS19020 or S97_RS15010) and (S97_RS06040 or S97_RS15010 or S97_RS19020)

8. glutamate 5-kinase, EC 2.7.2.11
   ATP + L-glutamate → ADP + L-Glutamate 5-phosphate  (cytosol)
   Genes: 1157344.3.80.peg

9. Glutamate-5-semialdehyde dehydrogenase, reversible, EC 1.2.1.41
   L-Glutamate 5-phosphate + proton + Nicotinamide adenine dinucleotide phosphate - reduced ⇌ L-Glutamate 5-semialdehyde + Nicotinamide adenine dinucleotide phosphate + hydrogenphosphate  (cytosol)
   Genes: 1157344.3.79.peg

10. ornithine transacetylase, EC 2.3.1.35
   N(2)-acetyl-L-ornithine + L-glutamate ⇌ N-acetyl-L-glutamate(2-) + Ornithine  (cytosol)
   Genes: 1157344.3.2377_17.peg

11. ornithine transaminase, EC 2.6.1.13
   2-Oxoglutarate + Ornithine → L-Glutamate 5-semialdehyde + L-glutamate  (cytosol)

12. methylthioadenosine nucleosidase, EC 3.2.2.16
   5-Methylthioadenosine + Water → 5-Methylthio-D-ribose + Adenine  (cytosol)
   Genes: S97_RS16605 and S97_RS16605

13. L-ProlineNADP+ 5-oxidoreductase, EC 1.5.1.2
   Nicotinamide adenine dinucleotide phosphate + L-proline ⇌ 1-Pyrroline-5-carboxylate + 2 proton + Nicotinamide adenine dinucleotide phosphate - reduced  (cytosol)
   Genes: S97_RS08680 or S97_RS15500

14. L-ProlineNAD+ 5-Oxidoreductase, EC 1.5.1.2, 1.5.99.8
   Nicotinamide adenine dinucleotide + L-proline → 1-Pyrroline-5-carboxylate + 2 proton + Nicotinamide adenine dinucleotide - reduced  (cytosol)
   Genes: S97_RS15500 or S97_RS08680

Genes: S97_RS07620, S97_RS04640, S97_RS05865, S97_RS07625, S97_RS04650, S97_RS16055, S97_RS06040, S97_RS19020, S97_RS15010, S97_RS04705, S97_RS15270, S97_RS08335, 1157344.3.79.peg, 1157344.3.80.peg, S97_RS16605, 1157344.3.2377_17.peg, S97_RS08680, S97_RS15500

Subsystem: Arginine and proline metabolism